S23_minglc_871_04-11-2021 (andreas-wagner-uzh/community-assembly-2022): Phenylalanine, tyrosine and tryptophan biosynthesis
Organism: an organism or community that the file does not name
7 reactions.
The model file names no subsystems; reactions are grouped by the subsystem or pathway that their identifiers have in BiGG, VMH, KEGG or MetaCyc, so a group may be only a fragment of its pathway.

- L-Aspartate + pphn => Oxaloacetate + Pretyrosine in the cytosol. L-Aspartate:2-oxoglutarate aminotransferase, no gene assigned.
- NAD + Pretyrosine => NADH + CO2 + H+ + L-Tyrosine in the cytosol. L-arogenate:NAD+ oxidoreductase, no gene assigned.
- NADP + Pretyrosine => NADPH + CO2 + H+ + L-Tyrosine in the cytosol. L-arogenate:NAD+ oxidoreductase, no gene assigned.
- Pretyrosine => H2O + CO2 + L-Phenylalanine in the cytosol. L-Arogenate hydro-lyase (decarboxylating), no gene assigned.
- NAD + skm <=> NADH + H+ + 3dhsk in the cytosol. shikimate:NAD+ 3-oxidoreductase, no gene assigned.
- 3dhsk <=> H2O + Protocatechuate in the cytosol. 3-Dehydroshikimate hydro-lyase, no gene assigned.
- NAD + quin <=> NADH + H+ + 3dhq in the cytosol. Quinate:NAD+ 5-oxidoreductase, no gene assigned.